EMBL GEMs Massilioclostridium coli Marseille P2976: Folate Metabolism
Organism: Massilioclostridium coli Marseille P2976
10 reactions and 5 genes.
The model file names no subsystems; reactions are grouped by the subsystem or pathway that their identifiers have in BiGG, VMH, KEGG or MetaCyc, so a group may be only a fragment of its pathway.

1. Dihydrofolate reductase
   7,8-Dihydrofolate + Nicotinamide adenine dinucleotide phosphate ⇌ Nicotinamide adenine dinucleotide phosphate - reduced + Folate  (cytosol)

2. Glycolaldehyde dehydrogenase, EC 1.2.1.21
   Glycolaldehyde + H2O + Nicotinamide adenine dinucleotide → Glycolate + 2 H+ + Nicotinamide adenine dinucleotide - reduced  (cytosol)

3. Methylenetetrahydrofolate dehydrogenase (NADP), EC 1.5.1.5
   5,10-Methylenetetrahydrofolate + Nicotinamide adenine dinucleotide phosphate ⇌ 5,10-Methenyltetrahydrofolate + Nicotinamide adenine dinucleotide phosphate - reduced  (cytosol)
   Genes: WP_069988428.1

4. Methenyltetrahydrofolate cyclohydrolase, EC 3.5.4.9
   H2O + 5,10-Methenyltetrahydrofolate ⇌ 10-Formyltetrahydrofolate + H+  (cytosol)
   Genes: WP_069986962.1 or WP_069988428.1

5. Tetrahydrofolate aminomethyltransferase, EC 2.1.2.10
   H2O + 5,10-Methenyltetrahydrofolate → 5-Formyltetrahydrofolate + H+  (cytosol)
   Genes: WP_069988504.1

6. 5 formethyltetrahydrofolate cyclo ligase, EC 6.3.3.2
   5-Formyltetrahydrofolate + ATP → ADP + 5,10-Methenyltetrahydrofolate + Phosphate  (cytosol)
   Genes: WP_069989332.1

7. 5-Formyltetrahydrofolate, EC 2.1.2.5
   5-Formyltetrahydrofolate + L-Glutamate + H+ → 5,6,7,8-Tetrahydrofolate + N-Formyl-L-glutamate  (cytosol)

8. Formate-tetrahydrofolate ligase, EC 6.3.4.3
   ATP + Formate + 5,6,7,8-Tetrahydrofolate → 10-Formyltetrahydrofolate + ADP + Phosphate  (cytosol)
   Genes: WP_069986962.1

9. 5,10-methylenetetrahydrofolate reductase (NADH), EC 1.5.1.20
   2 H+ + 5,10-Methylenetetrahydrofolate + Nicotinamide adenine dinucleotide - reduced → 5-Methyltetrahydrofolate + Nicotinamide adenine dinucleotide  (cytosol)
   Genes: WP_069987071.1

10. 5,10-methylenetetrahydrofolate reductase (NADH), EC 1.5.1.20
   H+ + 5,10-Methylenetetrahydrofolate + Nicotinamide adenine dinucleotide - reduced → 5-Methyltetrahydrofolate + Nicotinamide adenine dinucleotide  (cytosol)
   Genes: WP_069987071.1

Genes: WP_069989332.1, WP_069986962.1, WP_069988428.1, WP_069987071.1, WP_069988504.1